Reactions with no subsystem in an organism or community that the file does not name
Subsystem of acaldus (SophiaSantos/DesignOptimizationMicrobialCommunities), a genome-scale metabolic model of an organism or community that the file does not name. It holds 83 reactions.

- 1.01734 dGTP + 0.844275 dCTP + 0.701391 dTTP + 0.662755 dATP -> 3.22576 Diphosphate + e-DNA in the cytoplasmic. 0.8442754171732266 dCTP + 0.7013910045728298 dTTP + 1.017337017714828 dGTP + 0.6627550594056821 dATP => 1 e-DNA + 3.225758498866566 PPI, no gene assigned.
- 0.150044 e-RNA [cytoplasmic] + 0.0275816 e-Carbohydrate [cytoplasmic] + 0.0650927 e-CellWall [cytoplasmic] + 0.102604 e-Lipid [cytoplasmic] + 20.04 ATP [cytoplasmic] + 20.04 H2O [cytoplasmic] + 0.0297882 e-DNA [cytoplasmic] + 0.0368491 e-Cofactor [cytoplasmic] + 0.588041 e-Protein [cytoplasmic] -> 20.04 ADP [cytoplasmic] + 20.04 H+ [periplasmic] + e-Biomass [cytoplasmic] + 20.04 Orthophosphate [cytoplasmic]. 20 ATP (cytop) + 20 H2O (cytop) + 0.6 e-Protein (cytop) + 0 e-DNA (cytop) + 0.2 e-RNA (cytop) + 0 e-Cofactor (cytop) + 0.1 e-Lipid (cytop) + 0 e-Carbohydrate (cytop) + 0.1 e-CellWall (cytop) => 20 Orthophosphate (cytop) + 20 ADP (cytop) + 20 H+ (perip) + e-Biomass (cytop), no gene assigned.
- H2O + 2 Starch -> Maltodextrin in the cytoplasmic. Starch + n H2O => (n+1) Maltodextrin, no gene assigned.
- Maltodextrin + H2O -> 2 Maltose in the cytoplasmic. Maltodextrin + H2O => Maltose, no gene assigned.
- 2-Octaprenyl-6-methoxyphenol + 2 ATP + NAD+ + 3 H2O -> 2-Octaprenyl-6-methoxy-1,4-benzoquinol + 2 ADP + 2 Orthophosphate + NADH + H+ in the cytoplasmic. 2 ATP + 3 H2O + NAD+ + 2-Octaprenyl-6-methoxyphenol => 2 Orthophosphate + 2 ADP + NADH + H+ + 2-Octaprenyl-6-methoxy-1,4-benzoquinol, no gene assigned.
- 0.271851 L-Lysyl-tRNA + 0.456519 L-Aspartyl-tRNA(Asp) + 0.234579 L-Histidyl-tRNA(His) + 0.425407 L-Isoleucyl-tRNA(Ile) + 0.520042 L-Glutamyl-tRNA(Glu) + 0.702707 L-Arginyl-tRNA(Arg) + 0.0832275 L-Cysteinyl-tRNA(Cys) + 1.05603 L-Leucyl-tRNA + 0.158071 L-Tryptophanyl-tRNA(Trp) + 0.325267 L-Phenylalanyl-tRNA(Phe) + 0.232663 L-Tyrosyl-tRNA(Tyr) + 0.198346 L-Methionyl-tRNA + 0.391312 Glutaminyl-tRNA + 1.04372 L-Alanyl-tRNA + 0.725078 Glycyl-tRNA(Gly) + 0.225482 L-Asparaginyl-tRNA(Asn) + 0.630193 L-Valyl-tRNA(Val) + 0.490095 L-Prolyl-tRNA(Pro) + 0.484338 L-Seryl-tRNA(Ser) + 0.419131 L-Threonyl-tRNA(Thr) -> 0.484338 tRNA(Ser) + 9.07407 H2O + 0.456519 tRNA(Asp) + 0.271851 tRNA(Lys) + 0.198346 tRNA(Met) + 0.225482 tRNA(Asn) + 0.0832275 tRNA(Cys) + 0.630193 tRNA(Val) + 0.158071 tRNA(Trp) + 0.419131 tRNA(Thr) + 0.725078 tRNA(Gly) + 0.234579 tRNA(His) + 0.232663 tRNA(Tyr) + 1.04372 tRNA(Ala) + 0.490095 tRNA(Pro) + 0.520042 tRNA(Glu) + 0.325267 tRNA(Phe) + 0.702707 tRNA(Arg) + 0.425407 tRNA(Ile) + 1.05603 tRNA(Leu) + 0.391312 tRNA(Gln) + e-Protein in the cytoplasmic. 0.41913104263324474 L-Threonyl-tRNA(Thr) + 0.4900948249600695 L-Prolyl-tRNA(Pro) + 0.19834627439558136 L-Methionyl-tRNA + 0.23457900319077515 L-Histidyl-tRNA(His) + 0.7027070143594972 L-Arginyl-tRNA(Arg) + 0.27185135332228166 L-Lysyl-tRNA + 0.4254072751450584 L-Isoleucyl-tRNA(Ile) + 0.3252667125370878 L-Phenylalanyl-tRNA(Phe) + 1.0437220649170251 L-Alanyl-tRNA + 0.48433840311641235 L-Seryl-tRNA(Ser) + 0.39131154576339616 Glutaminyl-tRNA + 0.5200416951199655 L-Glutamyl-tRNA(Glu) + 0.6301934261516877 L-Valyl-tRNA(Val) + 0.08322746364592074 L-Cysteinyl-tRNA(Cys) + 1.056033876853543 L-Leucyl-tRNA + 0.2254823164980392 L-Asparaginyl-tRNA(Asn) + 0.4565189062465638 L-Aspartyl-tRNA(Asp) + 0.7250781253371886 Glycyl-tRNA(Gly) + 0.15807057373694938 L-Tryptophanyl-tRNA(Trp) + 0.23266340461738416 L-Tyrosyl-tRNA(Tyr) => 0.19834627439558136 tRNA(Met) + 0.7250781253371886 tRNA(Gly) + 0.39131154576339616 tRNA(Gln) + 0.2254823164980392 tRNA(Asn) + 0.7027070143594972 tRNA(Arg) + 0.4565189062465638 tRNA(Asp) + 1.056033876853543 tRNA(Leu) + 1.0437220649170251 tRNA(ala) + 0.4900948249600695 tRNA(Pro) + 0.5200416951199655 tRNA(Glu) + 0.41913104263324474 tRNA(Thr) + 1 e-Protein + 0.15807057373694938 tRNA(Trp) + 0.4254072751450584 tRNA(Ile) + 0.48433840311641235 tRNA(Ser) + 0.6301934261516877 tRNA(Val) + 0.08322746364592074 tRNA(Cys) + 0.3252667125370878 tRNA(Phe) + 9.074065302547673 H2O + 0.27185135332228166 tRNA(Lys) + 0.23266340461738416 tRNA(Tyr) + 0.23457900319077515 tRNA(His), no gene assigned.
- D-Glucose 6-phosphate <-> D-Fructose 6-phosphate in the cytoplasmic. D-Glucose 6-phosphate <=> D-Fructose 6-phosphate, no gene assigned.
- CTP + D-Fructose 6-phosphate -> D-Fructose 1,6-bisphosphate + CDP in the cytoplasmic. CTP + D-Fructose 6-phosphate => CDP + D-Fructose 1,6-bisphosphate, no gene assigned.
- Phosphoenolpyruvate + CDP -> CTP + Pyruvate in the cytoplasmic. Phosphoenolpyruvate + CDP => Pyruvate + CTP, no gene assigned.
- 0.759489 CTP + 0.565224 UTP + 0.994303 GTP + 0.765258 ATP -> 3.08427 Diphosphate + e-RNA in the cytoplasmic. 0.7594887357042425 CTP + 0.9943029618772237 GTP + 0.5652239863712633 UTP + 0.7652575394129838 ATP => 1 e-RNA + 3.084273223365713 PPI, no gene assigned.
- 2-(alpha-Hydroxyethyl)thiamine diphosphate + Pyruvate -> 2-Acetolactate + Thiamin diphosphate in the cytoplasmic. 2-(alpha-Hydroxyethyl)thiamine diphosphate + Pyruvate => 2-Acetolactate + Thiamin diphosphate, no gene assigned.
- 0.145287 Heme + 0.145287 Tetrahydrofolate + 0.145287 FAD + 0.145287 CoA + 0.145287 Ubiquinone-8 + 0.145287 Thiamin diphosphate + 0.145287 S-Adenosyl-L-methionine + 0.145287 NADH + 0.145287 NAD+ + 0.145287 FMN + 0.145287 Glutathione + 0.145287 Riboflavin -> e-Cofactor in the cytoplasmic. 0.1 Ubiquinone-8 + 0.1 NADH + 0.1 NAD+ + 0.1 CoA + 0.1 S-Adenosyl-L-methionine + 0.1 FAD + 0.1 Heme + 0.1 Glutathione + 0.1 Thiamin diphosphate + 0.1 FMN + 0.1 Riboflavin + 0.1 Tetrahydrofolate => e-Cofactor, no gene assigned.
- Sedoheptulose 7-phosphate + Thiamin diphosphate <-> D-Ribose 5-phosphate + alpha,beta-Dihydroxyethyl-TPP in the cytoplasmic. Sedoheptulose 7-phosphate + Thiamin diphosphate <=> alpha,beta-Dihydroxyethyl-TPP + D-Ribose 5-phosphate, no gene assigned.
- D-Xylulose 5-phosphate + Thiamin diphosphate <-> D-Glyceraldehyde 3-phosphate + alpha,beta-Dihydroxyethyl-TPP in the cytoplasmic. D-Xylulose 5-phosphate + Thiamin diphosphate <=> alpha,beta-Dihydroxyethyl-TPP + D-Glyceraldehyde 3-phosphate, no gene assigned.
- (S)-2-Acetolactate + Thiamin diphosphate -> 2-(alpha-Hydroxyethyl)thiamine diphosphate + Pyruvate in the cytoplasmic. Thiamin diphosphate + (S)-2-Acetolactate => Pyruvate + 2-(alpha-Hydroxyethyl)thiamine diphosphate, no gene assigned.
- 2-Oxobutanoate + 2-(alpha-Hydroxyethyl)thiamine diphosphate -> (S)-2-Aceto-2-hydroxybutanoate + Thiamin diphosphate in the cytoplasmic. 2-Oxobutanoate + 2-(alpha-Hydroxyethyl)thiamine diphosphate => (S)-2-Aceto-2-hydroxybutanoate + Thiamin diphosphate, no gene assigned.
- UTP + D-Fructose 6-phosphate -> UDP + D-Fructose 1,6-bisphosphate in the cytoplasmic. UTP + D-Fructose 6-phosphate => UDP + D-Fructose 1,6-bisphosphate, no gene assigned.
- D-Mannose 6-phosphate <-> D-Fructose 6-phosphate in the cytoplasmic. D-Mannose 6-phosphate <=> D-Fructose 6-phosphate, no gene assigned.
- ITP + D-Fructose 6-phosphate -> D-Fructose 1,6-bisphosphate + IDP in the cytoplasmic. ITP + D-Fructose 6-phosphate => IDP + D-Fructose 1,6-bisphosphate, no gene assigned.
- Phosphoenolpyruvate + IDP -> ITP + Pyruvate in the cytoplasmic. Phosphoenolpyruvate + IDP => Pyruvate + ITP, no gene assigned.
- ATP + HCO3- + H+ -> Carboxyphosphate + ADP in the cytoplasmic. ATP + HCO3- => ADP + Carboxyphosphate, no gene assigned.
- Carboxyphosphate + Ammonia -> Orthophosphate + Carbamate in the cytoplasmic. Ammonia + Carboxyphosphate => Carbamate + Orthophosphate, no gene assigned.
- Ammonia + HCO3- + H+ <-> Carbamate + H2O in the cytoplasmic. Ammonia + HCO3- <=> Carbamate + H2O, no gene assigned.
- Iminoglycine + H2O -> Glyoxylate + Ammonia in the cytoplasmic. Iminoglycine + H2O => Glyoxylate + Ammonia, no gene assigned.
- 3-Octaprenyl-4-hydroxybenzoate -> 2-Octaprenylphenol + CO2 in the cytoplasmic. 3-Octaprenyl-4-hydroxybenzoate => CO2 + 2-Octaprenylphenol, no gene assigned.
- 2-Octaprenylphenol + 2 ATP + NAD+ + 3 H2O -> 2 ADP + 2-Octaprenyl-6-hydroxyphenol + 2 Orthophosphate + NADH + H+ in the cytoplasmic. 2 ATP + 3 H2O + NAD+ + 2-Octaprenylphenol => 2 Orthophosphate + 2 ADP + NADH + H+ + 2-Octaprenyl-6-hydroxyphenol, no gene assigned.
- O-Acetyl-L-serine + Thiosulfate + Thioredoxin + H+ <-> L-Cysteine + Acetate + Sulfite + Thioredoxin disulfide in the cytoplasmic. O-Acetyl-L-serine + Thiosulfate + Thioredoxin + H+ <=> L-Cysteine + Sulfite + Thioredoxin disulfide + Acetate, no gene assigned.
- Ubiquinone-8 + Sulfite + H2O -> Ubiquinol-8 + Sulfate in the cytoplasmic. Ubiquinone-8 + H2O + Sulfite => Sulfate + Ubiquinol-8, no gene assigned.
- ROOH + NADH + H+ <-> ROH + NAD+ + H2O in the cytoplasmic. NADH + ROOH + H+ <=> NAD+ + H2O + ROH, no gene assigned.
- Oxygen + 2 Ubiquinol-8 -> 2 Ubiquinone-8 + 2 H2O in the cytoplasmic. 2 Ubiquinol + Oxygen + 4 H+ => 2 Ubiquinone + 2 H2O + 4 H+, no gene assigned.
- 2-Octaprenyl-3-methyl-6-methoxy- 1,4-benzoquinol + 0.5 Oxygen -> 2-Octaprenyl-3-methyl-5-hydroxy-6-methoxy-1,4-benzoquinol in the cytoplasmic. 0.5 Oxygen + 2-Octaprenyl-3-methyl-6-methoxy- 1,4-benzoquinol => 2-Octaprenyl-3-methyl-5-hydroxy-6-methoxy-1,4-benzoquinol, no gene assigned.
- S-Adenosyl-L-methionine + 2-Octaprenyl-3-methyl-5-hydroxy-6-methoxy-1,4-benzoquinol -> Ubiquinol-8 + S-Adenosyl-L-homocysteine in the cytoplasmic. S-Adenosyl-L-methionine + 2-Octaprenyl-3-methyl-5-hydroxy-6-methoxy-1,4-benzoquinol => S-Adenosyl-L-homocysteine + Ubiquinol-8, no gene assigned.
- ROOH + 2 Glutathione -> Glutathione disulfide + ROH + H2O in the cytoplasmic. 2 Glutathione + ROOH => Glutathione disulfide + H2O + ROH, no gene assigned.
- NAD+ + 2 Glutathione <-> Glutathione disulfide + NADH + H+ in the cytoplasmic. 2 Glutathione + NAD+ <=> Glutathione disulfide + NADH + H+, no gene assigned.
- L-Histidinol + 2 NAD+ + H2O -> L-Histidine + 2 NADH + 2 H+ in the cytoplasmic. L-Histidinol + 2 NAD+ + H2O => L-Histidine + 2 NADH + 2 H+, no gene assigned.
- 20.04 ATP + 20.04 H2O -> 20.04 ADP + 20.04 Orthophosphate in the cytoplasmic. 20 ATP + 20 H2O => 20 Orthophosphate + 20 ADP, no gene assigned.
- trans-2,3-Dehydroacyl-[acyl-carrier protein] + NADH + 4 H2O -> 2 CO2 + NAD+ + Acyl-[acyl-carrier protein] + 11 H+ in the cytoplasmic. 4 H2O + NADH + trans-2,3-Dehydroacyl-[acyl-carrier protein] => NAD+ + 2 CO2 + 11 H+ + Acyl-[acyl-carrier protein], no gene assigned.
- Orthophosphate + Acyl-[acyl-carrier protein] -> Acyl phosphate + Acyl-carrier protein in the cytoplasmic. Acyl-[acyl-carrier protein] + Orthophosphate => Acyl phosphate + Acyl-carrier protein, no gene assigned.
- Acyl phosphate + sn-Glycerol 3-phosphate -> Orthophosphate + 1-Acyl-sn-glycerol 3-phosphate in the cytoplasmic. Acyl phosphate + sn-Glycerol 3-phosphate => 1-Acyl-sn-glycerol 3-phosphate + Orthophosphate, no gene assigned.
- Acyl-[acyl-carrier protein] + 1-Acyl-sn-glycerol 3-phosphate -> Phosphatidate + Acyl-carrier protein in the cytoplasmic. Acyl-[acyl-carrier protein] + 1-Acyl-sn-glycerol 3-phosphate => Acyl-carrier protein + Phosphatidate, no gene assigned.
- Acyl-CoA + 1-Acyl-sn-glycerol 3-phosphate -> Phosphatidate + CoA in the cytoplasmic. 2,3-Dehydroacyl-CoA + 1-Acyl-sn-glycerol 3-phosphate => CoA + Phosphatidate, no gene assigned.
- Malonyl-[acyl-carrier protein] + Acyl-[acyl-carrier protein] -> CO2 + 3-Oxoacyl-[acyl-carrier protein] + Acyl-carrier protein in the cytoplasmic. Acyl-[acyl-carrier protein] + Malonyl-[acyl-carrier protein] => 3-Oxoacyl-[acyl-carrier protein] + CO2 + Acyl-carrier protein, no gene assigned.
- L-Allothreonine + NADP+ -> NADPH + Aminoacetone + CO2 + H+ in the cytoplasmic. L-Allothreonine + NADP+ => Aminoacetone + CO2 + NADPH + H+, no gene assigned.
- NADP+ + 2 Reduced ferredoxin + H+ <-> NADPH + 2 Oxidized ferredoxin in the cytoplasmic. 2 Reduced ferredoxin + NADP+ + H+ <=> 2 Oxidized ferredoxin + NADPH, no gene assigned.
- 2 Reduced ferredoxin + 2 H+ <-> 2 Oxidized ferredoxin + Hydrogen in the cytoplasmic. 2 Reduced ferredoxin + 2 H+ <=> Hydrogen + 2 Oxidized ferredoxin, no gene assigned.
- D-Alanine + Oxygen + H2O -> Ammonia + Hydrogen peroxide + Pyruvate in the cytoplasmic. D-Alanine + H2O + Oxygen => Pyruvate + Ammonia + Hydrogen peroxide, no gene assigned.
- Dehydroalanine <-> 2-Iminopropanoate in the cytoplasmic. Dehydroalanine <=> 2-Iminopropanoate, no gene assigned.
- H2O + 2-Iminopropanoate -> Ammonia + Pyruvate in the cytoplasmic. 2-Iminopropanoate + H2O => Pyruvate + Ammonia, no gene assigned.
- UDP + Phosphoenolpyruvate -> UTP + Pyruvate in the cytoplasmic. UDP + Phosphoenolpyruvate => Pyruvate + UTP, no gene assigned.
- N-(5'-Phospho-D-1'-ribulosylformimino)-5-amino-1-(5''-phospho-D-ribosyl)-4-imidazolecarboxamide + Ammonia -> D-erythro-1-(Imidazol-4-yl)glycerol 3-phosphate + 1-(5'-Phosphoribosyl)-5-amino-4-imidazolecarboxamide + H2O in the cytoplasmic. N-(5'-Phospho-D-1'-ribulosylformimino)-5-amino-1-(5''-phospho-D-ribosyl)-4-imidazolecarboxamide + Ammonia => 1-(5'-Phosphoribosyl)-5-amino-4-imidazolecarboxamide + D-erythro-1-(Imidazol-4-yl)glycerol 3-phosphate + H2O, no gene assigned.
- NAD+ + (R)-Lactaldehyde + Glutathione <-> NADH + (R)-S-Lactoylglutathione + H+ in the cytoplasmic. (R)-Lactaldehyde + Glutathione + NAD+ <=> (R)-S-Lactoylglutathione + NADH + H+, no gene assigned.
- 2-Octaprenyl-6-methoxyphenol + 0.5 Oxygen -> 2-Octaprenyl-6-methoxy-1,4-benzoquinol in the cytoplasmic. 0.5 Oxygen + 2-Octaprenyl-6-methoxyphenol => 2-Octaprenyl-6-methoxy-1,4-benzoquinol, no gene assigned.
- 0.0899065 Cardiolipin + 0.269719 Phosphatidylethanolamine + 0.665308 Phosphatidylglycerol + 0.773196 Phosphatidyl-N-methylethanolamine -> e-Lipid in the cytoplasmic. 0.7 Phosphatidylglycerol + 0.3 Phosphatidylethanolamine + 0.8 Phosphatidyl-N-methylethanolamine + 0.1 Cardiolipin => e-Lipid, no gene assigned.
- dTTP + H2O -> dTMP + Diphosphate in the cytoplasmic. dTTP + H2O => dTMP + Diphosphate, no gene assigned.
- 0.0740029 Tetradecanoic acid + 0.0470927 Dodecanoic acid + 0.457472 Hexadecanoic acid + 0.421432 Octadecanoic acid -> e-FattyAcid in the cytoplasmic. 0 Dodecanoic acid + 0.4 Octadecanoic acid + 0.5 Hexadecanoic acid + 0.1 Tetradecanoic acid => e-FattyAcid, no gene assigned.
- CoA + e-FattyAcid + ATP -> Acyl-CoA + Diphosphate + AMP in the cytoplasmic. ATP + CoA + e-FattyAcid => Diphosphate + AMP + Acyl-CoA, no gene assigned.
- 2-C-Methyl-D-erythritol 2,4-cyclodiphosphate + 2 H+ + Reduced flavodoxin -> 1-Hydroxy-2-methyl-2-butenyl 4-diphosphate + Oxidized flavodoxin + H2O in the cytoplasmic. 2-C-Methyl-D-erythritol 2,4-cyclodiphosphate + Reduced flavodoxin => 1-Hydroxy-2-methyl-2-butenyl 4-diphosphate + H2O + Oxidized flavodoxin, no gene assigned.
- NADP+ + H+ + Reduced flavodoxin <-> NADPH + Oxidized flavodoxin in the cytoplasmic. Reduced flavodoxin + NADP+ <=> Oxidized flavodoxin + NADPH + H+, no gene assigned.
- H2O + Triphosphate -> Diphosphate + Orthophosphate in the cytoplasmic. Polyphosphate(n) + H2O => Polyphosphate(n-1) + Orthophosphate, no gene assigned.
- Citrate <-> Isocitrate in the cytoplasmic. Citrate <=> Isocitrate, no gene assigned.
- NAD+ + O-Phospho-4-hydroxy-L-threonine -> CO2 + NADH + 3-Amino-2-oxopropyl phosphate + H+ in the cytoplasmic. O-Phospho-4-hydroxy-L-threonine + NAD+ => 3-Amino-2-oxopropyl phosphate + NADH + H+ + CO2, no gene assigned.
- 2-Aminobut-2-enoate + H2O <-> 2-Oxobutanoate + Ammonia in the cytoplasmic. 2-Aminobut-2-enoate + H2O <=> 2-Oxobutanoate + Ammonia, no gene assigned.
- 2-Iminobutanoate + H2O <-> 2-Oxobutanoate + Ammonia in the cytoplasmic. 2-Iminobutanoate + H2O <=> 2-Oxobutanoate + Ammonia, no gene assigned.
- L-Allothreonine + NADP+ -> NADPH + H+ + L-2-Amino-3-oxobutanoic acid in the cytoplasmic. L-Allothreonine + NADP+ => L-2-Amino-3-oxobutanoic acid + NADPH + H+, no gene assigned.
- ADP + Sucrose <-> ADP-glucose + D-Fructose in the cytoplasmic. ADP + Sucrose <=> ADP-glucose + D-Fructose, no gene assigned.
- D-Fructose + ATP -> ADP + D-Fructose 6-phosphate in the cytoplasmic. ATP + D-Fructose => ADP + D-Fructose 6-phosphate, no gene assigned.
- ROOH + Thioredoxin -> Thioredoxin disulfide + ROH + H2O in the cytoplasmic. Thioredoxin + ROOH => Thioredoxin disulfide + H2O + ROH, no gene assigned.
- Ubiquinone-8 + sn-Glycerol 3-phosphate -> Ubiquinol-8 + Glycerone phosphate in the cytoplasmic. sn-Glycerol 3-phosphate + Ubiquinone => Glycerone phosphate + Ubiquinol, no gene assigned.
- H2O + Glycerone phosphate -> Glycerone + Orthophosphate in the cytoplasmic. Glycerone phosphate + H2O => Glycerone + Orthophosphate, no gene assigned.
- 0.137929 ADP-L-glycero-beta-D-manno-heptose + 0.246401 Undecaprenyl-diphospho-N-acetylmuramoyl-(N-acetylglucosamine)-L-alanyl-D-glutamyl-meso-2,6-diaminopimeloyl-D-alanyl-D-alanine + 0.197176 KDO2-lipid A -> e-CellWall in the cytoplasmic. 0.2 KDO2-lipid A + 0.1 ADP-L-glycero-beta-D-manno-heptose + 0.2 Undecaprenyl-diphospho-N-acetylmuramoyl-(N-acetylglucosamine)-L-alanyl-D-glutamyl-meso-2,6-diaminopimeloyl-D-alanyl-D-alanine => e-CellWall, no gene assigned.
- 2-Octaprenyl-3-methyl-6-methoxy- 1,4-benzoquinol + 2 ATP + NAD+ + 3 H2O -> 2 ADP + 2 Orthophosphate + NADH + 2-Octaprenyl-3-methyl-5-hydroxy-6-methoxy-1,4-benzoquinol + H+ in the cytoplasmic. 2 ATP + 3 H2O + NAD+ + 2-Octaprenyl-3-methyl-6-methoxy- 1,4-benzoquinol => 2 Orthophosphate + 2 ADP + NADH + H+ + 2-Octaprenyl-3-methyl-5-hydroxy-6-methoxy-1,4-benzoquinol, no gene assigned.
- (2R,3S)-3-Isopropylmalate + NAD+ -> 4-Methyl-2-oxopentanoate + CO2 + NADH + H+ in the cytoplasmic. (2R,3S)-3-Isopropylmalate + NAD+ => 4-Methyl-2-oxopentanoate + CO2 + NADH + H+, no gene assigned.
- 0.760375 Starch -> e-Carbohydrate in the cytoplasmic. 0.8 Starch => e-Carbohydrate, no gene assigned.
- 2-Aminobut-2-enoate <-> 2-Iminobutanoate in the cytoplasmic. 2-Aminobut-2-enoate <=> 2-Iminobutanoate, no gene assigned.
- Glutathione + Sulfur -> S-Sulfanylglutathione in the cytoplasmic. Glutathione + Sulfur => S-Sulfanylglutathione, no gene assigned.
- NADPH + H+ + Sulfur -> NADP+ + Hydrogen sulfide in the cytoplasmic. NADPH + Sulfur + H+ => NADP+ + Hydrogen sulfide, no gene assigned.
- 2 Fe3+ + Hydrogen sulfide -> Fe2+ + 2 H+ + 2 Sulfur in the cytoplasmic. 2 Fe3+ + Hydrogen sulfide => 2 Sulfur + 2 H+ + Fe2+, no gene assigned.
- Fe2+ + Ferricytochrome c <-> Fe3+ + Ferrocytochrome c in the cytoplasmic. Ferricytochrome c + Fe2+ <=> Ferrocytochrome c + Fe3+, no gene assigned.
- 2 Fe3+ + FADH2 -> 2 Fe2+ + FAD + 2 H+ in the cytoplasmic. FADH2 + 2 Fe3+ => FAD + 2 H+ + 2 Fe2+, no gene assigned.
- NADH + H+ + Sulfur -> NAD+ + Hydrogen sulfide in the cytoplasmic. NADH + Sulfur + H+ => NAD+ + Hydrogen sulfide, no gene assigned.
- Glycine + NAD+ + Hydrogen sulfide -> Nicotinamide + ADP-5-ethyl-4-methylthiazole-2-carboxylate + 3 H2O + H+ in the cytoplasmic. NAD+ + Glycine + Hydrogen sulfide => Nicotinamide + ADP-5-ethyl-4-methylthiazole-2-carboxylate + 3 H2O, no gene assigned.
- [L-Glutamate:ammonia ligase (ADP-forming)] + ATP <-> Adenylyl-[L-glutamate:ammonia ligase (ADP-forming)] + Diphosphate in the cytoplasmic. ATP + [L-Glutamate:ammonia ligase (ADP-forming)] <=> Diphosphate + Adenylyl-[L-glutamate:ammonia ligase (ADP-forming)], no gene assigned.
- Adenylyl-[L-glutamate:ammonia ligase (ADP-forming)] + Orthophosphate -> ADP + [L-Glutamate:ammonia ligase (ADP-forming)] in the cytoplasmic. Adenylyl-[L-glutamate:ammonia ligase (ADP-forming)] + Orthophosphate => ADP + [L-Glutamate:ammonia ligase (ADP-forming)], no gene assigned.